A KEGG organism pathway
Organism: Enterobacter ludwigii EcWSU1 (Prokaryotes > Bacteria > Enterobacteria > Enterobacter) (part 1 of 10)
Genes are placed on KEGG's reference pathway by orthology. The organism may not use every step.

Reaction sequence 1
1) Acetyl-[acyl-carrier protein] + Malonyl-[acyl-carrier protein] <=> Acetoacetyl-[acp]. Acetyl-[acyl-carrier protein] + Malonyl-[acyl-carrier protein] <=> Acetoacetyl-[acp] + CO2 + Acyl-carrier protein (R04355, EC 2.3.1.179, 2.3.1.41). Catalysed by 3-oxoacyl-[acyl-carrier-protein] synthase I: fabB (EcWSU1_03202), fabF (EcWSU1_04273); 3-oxoacyl-[acyl-carrier-protein] synthase II: fabF (EcWSU1_01689), fabF (EcWSU1_04276).
2) Acetoacetyl-[acp] <=> (3R)-3-Hydroxybutanoyl-[acyl-carrier protein]. (3R)-3-Hydroxybutanoyl-[acyl-carrier protein] + NADP+ <=> Acetoacetyl-[acp] + NADPH + H+ (R04533, EC 1.1.1.100). Catalysed by 3-oxoacyl-[acyl-carrier protein] reductase: hdhA (EcWSU1_01122), fabG (EcWSU1_01125), yjgI (EcWSU1_01178), yxbG (EcWSU1_01403), fabG (EcWSU1_01687), fabG (EcWSU1_04275), fabG (EcWSU1_A077).
3) (3R)-3-Hydroxybutanoyl-[acyl-carrier protein] <=> But-2-enoyl-[acyl-carrier protein]. (3R)-3-Hydroxybutanoyl-[acyl-carrier protein] <=> But-2-enoyl-[acyl-carrier protein] + H2O (R04428, EC 4.2.1.59). Catalysed by 3-hydroxyacyl-[acyl-carrier protein] dehydratase / trans-2-decenoyl-[acyl-carrier protein] isomerase: fabA (EcWSU1_01536); 3-hydroxyacyl-[acyl-carrier-protein] dehydratase: fabZ (EcWSU1_00791).
4) But-2-enoyl-[acyl-carrier protein] <=> Butyryl-[acp]. Butyryl-[acp] + NAD+ <=> But-2-enoyl-[acyl-carrier protein] + NADH + H+ (R04429, EC 1.3.1.9). Catalysed by enoyl-[acyl-carrier protein] reductase I: fabI (EcWSU1_02491). Alternatively: Butyryl-[acp] + NADP+ <=> But-2-enoyl-[acyl-carrier protein] + NADPH + H+ (R04430, EC 1.3.1.10). Catalysed by enoyl-[acyl-carrier protein] reductase I: fabI.
5) Butyryl-[acp] + Malonyl-[acyl-carrier protein] <=> 3-Oxohexanoyl-[acp]. Butyryl-[acp] + Malonyl-[acyl-carrier protein] <=> 3-Oxohexanoyl-[acp] + CO2 + Acyl-carrier protein (R04952, EC 2.3.1.179, 2.3.1.41). Catalysed by 3-oxoacyl-[acyl-carrier-protein] synthase I: fabB, fabF; 3-oxoacyl-[acyl-carrier-protein] synthase II: fabF.
6) 3-Oxohexanoyl-[acp] <=> (3R)-3-Hydroxyhexanoyl-[acyl-carrier protein]. (3R)-3-Hydroxyhexanoyl-[acyl-carrier protein] + NADP+ <=> 3-Oxohexanoyl-[acp] + NADPH + H+ (R04953, EC 1.1.1.100). Catalysed by 3-oxoacyl-[acyl-carrier protein] reductase: hdhA, fabG, yjgI, yxbG.
7) (3R)-3-Hydroxyhexanoyl-[acyl-carrier protein] <=> trans-Hex-2-enoyl-[acp]. (3R)-3-Hydroxyhexanoyl-[acyl-carrier protein] <=> trans-Hex-2-enoyl-[acp] + H2O (R04954, EC 4.2.1.59). Catalysed by 3-hydroxyacyl-[acyl-carrier protein] dehydratase / trans-2-decenoyl-[acyl-carrier protein] isomerase: fabA; 3-hydroxyacyl-[acyl-carrier-protein] dehydratase: fabZ.
8) trans-Hex-2-enoyl-[acp] <=> Hexanoyl-[acp]. Hexanoyl-[acp] + NAD+ <=> trans-Hex-2-enoyl-[acp] + NADH + H+ (R04955, EC 1.3.1.9). Catalysed by enoyl-[acyl-carrier protein] reductase I: fabI. Alternatively: Hexanoyl-[acp] + NADP+ <=> trans-Hex-2-enoyl-[acp] + NADPH + H+ (R04956, EC 1.3.1.10). Catalysed by enoyl-[acyl-carrier protein] reductase I: fabI.
9) Hexanoyl-[acp] + Malonyl-[acyl-carrier protein] <=> 3-Oxooctanoyl-[acp]. Hexanoyl-[acp] + Malonyl-[acyl-carrier protein] <=> 3-Oxooctanoyl-[acp] + CO2 + Acyl-carrier protein (R04957, EC 2.3.1.179, 2.3.1.41). Catalysed by 3-oxoacyl-[acyl-carrier-protein] synthase I: fabB, fabF; 3-oxoacyl-[acyl-carrier-protein] synthase II: fabF.
10) 3-Oxooctanoyl-[acp] <=> (3R)-3-Hydroxyoctanoyl-[acyl-carrier protein]. (3R)-3-Hydroxyoctanoyl-[acyl-carrier protein] + NADP+ <=> 3-Oxooctanoyl-[acp] + NADPH + H+ (R04536, EC 1.1.1.100). Catalysed by 3-oxoacyl-[acyl-carrier protein] reductase: hdhA, fabG, yjgI, yxbG.
11) (3R)-3-Hydroxyoctanoyl-[acyl-carrier protein] <=> trans-Oct-2-enoyl-[acp]. (3R)-3-Hydroxyoctanoyl-[acyl-carrier protein] <=> trans-Oct-2-enoyl-[acp] + H2O (R04537, EC 4.2.1.59). Catalysed by 3-hydroxyacyl-[acyl-carrier protein] dehydratase / trans-2-decenoyl-[acyl-carrier protein] isomerase: fabA; 3-hydroxyacyl-[acyl-carrier-protein] dehydratase: fabZ.
12) trans-Oct-2-enoyl-[acp] <=> Octanoyl-[acp]. Octanoyl-[acp] + NAD+ <=> trans-Oct-2-enoyl-[acp] + NADH + H+ (R04958, EC 1.3.1.9). Catalysed by enoyl-[acyl-carrier protein] reductase I: fabI. Alternatively: Octanoyl-[acp] + NADP+ <=> trans-Oct-2-enoyl-[acp] + NADPH + H+ (R04959, EC 1.3.1.10). Catalysed by enoyl-[acyl-carrier protein] reductase I: fabI.
13) Octanoyl-[acp] + Malonyl-[acyl-carrier protein] <=> 3-Oxodecanoyl-[acp]. Octanoyl-[acp] + Malonyl-[acyl-carrier protein] <=> 3-Oxodecanoyl-[acp] + CO2 + Acyl-carrier protein (R04960, EC 2.3.1.179, 2.3.1.41). Catalysed by 3-oxoacyl-[acyl-carrier-protein] synthase I: fabB, fabF; 3-oxoacyl-[acyl-carrier-protein] synthase II: fabF.
14) 3-Oxodecanoyl-[acp] <=> (3R)-3-Hydroxydecanoyl-[acyl-carrier protein]. (3R)-3-Hydroxydecanoyl-[acyl-carrier protein] + NADP+ <=> 3-Oxodecanoyl-[acp] + NADPH (R04534, EC 1.1.1.100). Catalysed by 3-oxoacyl-[acyl-carrier protein] reductase: hdhA, fabG, yjgI, yxbG.
15) (3R)-3-Hydroxydecanoyl-[acyl-carrier protein] <=> trans-Dec-2-enoyl-[acp]. (3R)-3-Hydroxydecanoyl-[acyl-carrier protein] <=> trans-Dec-2-enoyl-[acp] + H2O (R04535, EC 4.2.1.59). Catalysed by 3-hydroxyacyl-[acyl-carrier protein] dehydratase / trans-2-decenoyl-[acyl-carrier protein] isomerase: fabA; 3-hydroxyacyl-[acyl-carrier-protein] dehydratase: fabZ.
16) trans-Dec-2-enoyl-[acp] <=> Decanoyl-[acp]. Decanoyl-[acp] + NAD+ <=> trans-Dec-2-enoyl-[acp] + NADH + H+ (R04961, EC 1.3.1.9). Catalysed by enoyl-[acyl-carrier protein] reductase I: fabI. Alternatively: Decanoyl-[acp] + NADP+ <=> trans-Dec-2-enoyl-[acp] + NADPH + H+ (R04962, EC 1.3.1.10). Catalysed by enoyl-[acyl-carrier protein] reductase I: fabI.
17) Decanoyl-[acp] + Malonyl-[acyl-carrier protein] <=> 3-Oxododecanoyl-[acp]. Decanoyl-[acp] + Malonyl-[acyl-carrier protein] <=> 3-Oxododecanoyl-[acp] + CO2 + Acyl-carrier protein (R04963, EC 2.3.1.179, 2.3.1.41). Catalysed by 3-oxoacyl-[acyl-carrier-protein] synthase I: fabB, fabF; 3-oxoacyl-[acyl-carrier-protein] synthase II: fabF.
18) 3-Oxododecanoyl-[acp] <=> (3R)-3-Hydroxydodecanoyl-[acyl-carrier protein]. (3R)-3-Hydroxydodecanoyl-[acyl-carrier protein] + NADP+ <=> 3-Oxododecanoyl-[acp] + NADPH + H+ (R04964, EC 1.1.1.100). Catalysed by 3-oxoacyl-[acyl-carrier protein] reductase: hdhA, fabG, yjgI, yxbG.
19) (3R)-3-Hydroxydodecanoyl-[acyl-carrier protein] <=> trans-Dodec-2-enoyl-[acp]. (3R)-3-Hydroxydodecanoyl-[acyl-carrier protein] <=> trans-Dodec-2-enoyl-[acp] + H2O (R04965, EC 4.2.1.59). Catalysed by 3-hydroxyacyl-[acyl-carrier protein] dehydratase / trans-2-decenoyl-[acyl-carrier protein] isomerase: fabA; 3-hydroxyacyl-[acyl-carrier-protein] dehydratase: fabZ.
20) trans-Dodec-2-enoyl-[acp] <=> Dodecanoyl-[acyl-carrier protein]. Dodecanoyl-[acyl-carrier protein] + NAD+ <=> trans-Dodec-2-enoyl-[acp] + NADH + H+ (R04724, EC 1.3.1.9). Catalysed by enoyl-[acyl-carrier protein] reductase I: fabI. Alternatively: Dodecanoyl-[acyl-carrier protein] + NADP+ <=> trans-Dodec-2-enoyl-[acp] + NADPH + H+ (R04725, EC 1.3.1.10). Catalysed by enoyl-[acyl-carrier protein] reductase I: fabI.
21) Dodecanoyl-[acyl-carrier protein] + Malonyl-[acyl-carrier protein] <=> 3-Oxotetradecanoyl-[acp]. Dodecanoyl-[acyl-carrier protein] + Malonyl-[acyl-carrier protein] <=> 3-Oxotetradecanoyl-[acp] + CO2 + Acyl-carrier protein (R04726, EC 2.3.1.179, 2.3.1.41). Catalysed by 3-oxoacyl-[acyl-carrier-protein] synthase I: fabB, fabF; 3-oxoacyl-[acyl-carrier-protein] synthase II: fabF.
22) 3-Oxotetradecanoyl-[acp] <=> (3R)-3-Hydroxytetradecanoyl-[acyl-carrier protein]. (3R)-3-Hydroxytetradecanoyl-[acyl-carrier protein] + NADP+ <=> 3-Oxotetradecanoyl-[acp] + NADPH + H+ (R04566, EC 1.1.1.100). Catalysed by 3-oxoacyl-[acyl-carrier protein] reductase: hdhA, fabG, yjgI, yxbG.
23) (3R)-3-Hydroxytetradecanoyl-[acyl-carrier protein] <=> trans-Tetradec-2-enoyl-[acp]. (3R)-3-Hydroxytetradecanoyl-[acyl-carrier protein] <=> trans-Tetradec-2-enoyl-[acp] + H2O (R04568, EC 4.2.1.59). Catalysed by 3-hydroxyacyl-[acyl-carrier protein] dehydratase / trans-2-decenoyl-[acyl-carrier protein] isomerase: fabA; 3-hydroxyacyl-[acyl-carrier-protein] dehydratase: fabZ.
24) trans-Tetradec-2-enoyl-[acp] <=> Tetradecanoyl-[acp]. Tetradecanoyl-[acp] + NAD+ <=> trans-Tetradec-2-enoyl-[acp] + NADH + H+ (R04966, EC 1.3.1.9). Catalysed by enoyl-[acyl-carrier protein] reductase I: fabI. Alternatively: Tetradecanoyl-[acp] + NADP+ <=> trans-Tetradec-2-enoyl-[acp] + NADPH + H+ (R04967, EC 1.3.1.10). Catalysed by enoyl-[acyl-carrier protein] reductase I: fabI.
25) Tetradecanoyl-[acp] + Malonyl-[acyl-carrier protein] <=> 3-Oxohexadecanoyl-[acp]. Tetradecanoyl-[acp] + Malonyl-[acyl-carrier protein] <=> 3-Oxohexadecanoyl-[acp] + CO2 + Acyl-carrier protein (R04968, EC 2.3.1.179, 2.3.1.41). Catalysed by 3-oxoacyl-[acyl-carrier-protein] synthase I: fabB, fabF; 3-oxoacyl-[acyl-carrier-protein] synthase II: fabF.
26) 3-Oxohexadecanoyl-[acp] <=> (3R)-3-Hydroxypalmitoyl-[acyl-carrier protein]. (3R)-3-Hydroxypalmitoyl-[acyl-carrier protein] + NADP+ <=> 3-Oxohexadecanoyl-[acp] + NADPH + H+ (R04543, EC 1.1.1.100). Catalysed by 3-oxoacyl-[acyl-carrier protein] reductase: hdhA, fabG, yjgI, yxbG.
27) (3R)-3-Hydroxypalmitoyl-[acyl-carrier protein] <=> trans-Hexadec-2-enoyl-[acp]. (3R)-3-Hydroxypalmitoyl-[acyl-carrier protein] <=> trans-Hexadec-2-enoyl-[acp] + H2O (R04544, EC 4.2.1.59). Catalysed by 3-hydroxyacyl-[acyl-carrier protein] dehydratase / trans-2-decenoyl-[acyl-carrier protein] isomerase: fabA; 3-hydroxyacyl-[acyl-carrier-protein] dehydratase: fabZ.
28) trans-Hexadec-2-enoyl-[acp] <=> Hexadecanoyl-[acp]. Hexadecanoyl-[acp] + NAD+ <=> trans-Hexadec-2-enoyl-[acp] + NADH + H+ (R04969, EC 1.3.1.9). Catalysed by enoyl-[acyl-carrier protein] reductase I: fabI. Alternatively: Hexadecanoyl-[acp] + NADP+ <=> trans-Hexadec-2-enoyl-[acp] + NADPH + H+ (R04970, EC 1.3.1.10). Catalysed by enoyl-[acyl-carrier protein] reductase I: fabI.

Reaction sequence 2 (genes listed for only part of it)
1) Palmitoyl-CoA <=> trans-Hexadec-2-enoyl-CoA. Palmitoyl-CoA + FAD <=> trans-Hexadec-2-enoyl-CoA + FADH2 (R01279, EC 1.3.99.-). Catalysed by acyl-CoA dehydrogenase: fadE (EcWSU1_00835).
2) trans-Hexadec-2-enoyl-CoA <=> (S)-3-Hydroxyhexadecanoyl-CoA. (S)-3-Hydroxyhexadecanoyl-CoA <=> trans-Hexadec-2-enoyl-CoA + H2O (R04738, EC 4.2.1.17). Catalysed by enoyl-CoA hydratase: paaF (EcWSU1_02058); 3-hydroxyacyl-CoA dehydrogenase / enoyl-CoA hydratase / 3-hydroxybutyryl-CoA epimerase: fadJ (EcWSU1_03213); 3-hydroxyacyl-CoA dehydrogenase / enoyl-CoA hydratase / 3-hydroxybutyryl-CoA epimerase / enoyl-CoA isomerase: fadB (EcWSU1_04336).
3) (S)-3-Hydroxyhexadecanoyl-CoA <=> 3-Oxopalmitoyl-CoA. (S)-3-Hydroxyhexadecanoyl-CoA + NAD+ <=> 3-Oxopalmitoyl-CoA + NADH + H+ (R04737, EC 1.1.1.35). Catalysed by 3-hydroxyacyl-CoA dehydrogenase / enoyl-CoA hydratase / 3-hydroxybutyryl-CoA epimerase: fadJ; 3-hydroxyacyl-CoA dehydrogenase / enoyl-CoA hydratase / 3-hydroxybutyryl-CoA epimerase / enoyl-CoA isomerase: fadB.
4) 3-Oxopalmitoyl-CoA <=> Tetradecanoyl-CoA + Acetyl-CoA. Tetradecanoyl-CoA + Acetyl-CoA <=> CoA + 3-Oxopalmitoyl-CoA (R03991, EC 2.3.1.16). Catalysed by acetyl-CoA acyltransferase: fadI (EcWSU1_03214), fadA (EcWSU1_04337).
5) Tetradecanoyl-CoA <=> trans-Tetradec-2-enoyl-CoA. Tetradecanoyl-CoA + FAD <=> trans-Tetradec-2-enoyl-CoA + FADH2 (R03990, EC 1.3.99.-). Catalysed by acyl-CoA dehydrogenase: fadE.
6) trans-Tetradec-2-enoyl-CoA <=> (S)-3-Hydroxytetradecanoyl-CoA. (S)-3-Hydroxytetradecanoyl-CoA <=> trans-Tetradec-2-enoyl-CoA + H2O (R04740, EC 4.2.1.17). Catalysed by enoyl-CoA hydratase: paaF; 3-hydroxyacyl-CoA dehydrogenase / enoyl-CoA hydratase / 3-hydroxybutyryl-CoA epimerase: fadJ; 3-hydroxyacyl-CoA dehydrogenase / enoyl-CoA hydratase / 3-hydroxybutyryl-CoA epimerase / enoyl-CoA isomerase: fadB.
7) (S)-3-Hydroxytetradecanoyl-CoA <=> 3-Oxotetradecanoyl-CoA. (S)-3-Hydroxytetradecanoyl-CoA + NAD+ <=> 3-Oxotetradecanoyl-CoA + NADH (R04739, EC 1.1.1.35). Catalysed by 3-hydroxyacyl-CoA dehydrogenase / enoyl-CoA hydratase / 3-hydroxybutyryl-CoA epimerase: fadJ; 3-hydroxyacyl-CoA dehydrogenase / enoyl-CoA hydratase / 3-hydroxybutyryl-CoA epimerase / enoyl-CoA isomerase: fadB.
8) 3-Oxotetradecanoyl-CoA <=> Lauroyl-CoA + Acetyl-CoA. Lauroyl-CoA + Acetyl-CoA <=> CoA + 3-Oxotetradecanoyl-CoA (R03858, EC 2.3.1.16). Catalysed by acetyl-CoA acyltransferase: fadI, fadA.
9) Lauroyl-CoA <=> 2-trans-Dodecenoyl-CoA. Lauroyl-CoA + FAD <=> 2-trans-Dodecenoyl-CoA + FADH2 (R03857, EC 1.3.99.-). Catalysed by acyl-CoA dehydrogenase: fadE.
10) 2-trans-Dodecenoyl-CoA <=> (S)-3-Hydroxydodecanoyl-CoA. (S)-3-Hydroxydodecanoyl-CoA <=> 2-trans-Dodecenoyl-CoA + H2O (R04170, EC 4.2.1.17). Catalysed by enoyl-CoA hydratase: paaF; 3-hydroxyacyl-CoA dehydrogenase / enoyl-CoA hydratase / 3-hydroxybutyryl-CoA epimerase: fadJ; 3-hydroxyacyl-CoA dehydrogenase / enoyl-CoA hydratase / 3-hydroxybutyryl-CoA epimerase / enoyl-CoA isomerase: fadB.
11) (S)-3-Hydroxydodecanoyl-CoA <=> 3-Oxododecanoyl-CoA. (S)-3-Hydroxydodecanoyl-CoA + NAD+ <=> 3-Oxododecanoyl-CoA + NADH + H+ (R04741, EC 1.1.1.35). Catalysed by 3-hydroxyacyl-CoA dehydrogenase / enoyl-CoA hydratase / 3-hydroxybutyryl-CoA epimerase: fadJ; 3-hydroxyacyl-CoA dehydrogenase / enoyl-CoA hydratase / 3-hydroxybutyryl-CoA epimerase / enoyl-CoA isomerase: fadB.
12) 3-Oxododecanoyl-CoA <=> Decanoyl-CoA + Acetyl-CoA. Decanoyl-CoA + Acetyl-CoA <=> CoA + 3-Oxododecanoyl-CoA (R04742, EC 2.3.1.16). Catalysed by acetyl-CoA acyltransferase: fadI, fadA.
13) Decanoyl-CoA <=> trans-Dec-2-enoyl-CoA. Decanoyl-CoA + FAD <=> trans-Dec-2-enoyl-CoA + FADH2 (R04754, EC 1.3.99.-). Catalysed by acyl-CoA dehydrogenase: fadE.
14) trans-Dec-2-enoyl-CoA <=> (S)-Hydroxydecanoyl-CoA. (S)-Hydroxydecanoyl-CoA <=> trans-Dec-2-enoyl-CoA + H2O (R04744, EC 4.2.1.17). Catalysed by enoyl-CoA hydratase: paaF; 3-hydroxyacyl-CoA dehydrogenase / enoyl-CoA hydratase / 3-hydroxybutyryl-CoA epimerase: fadJ; 3-hydroxyacyl-CoA dehydrogenase / enoyl-CoA hydratase / 3-hydroxybutyryl-CoA epimerase / enoyl-CoA isomerase: fadB.
15) (S)-Hydroxydecanoyl-CoA <=> 3-Oxodecanoyl-CoA. Reaction R04743. No gene is listed for this step.
16) 3-Oxodecanoyl-CoA <=> Octanoyl-CoA + Acetyl-CoA. Octanoyl-CoA + Acetyl-CoA <=> CoA + 3-Oxodecanoyl-CoA (R03778, EC 2.3.1.16). Catalysed by acetyl-CoA acyltransferase: fadI, fadA.
17) Octanoyl-CoA <=> trans-Oct-2-enoyl-CoA. Octanoyl-CoA + FAD <=> trans-Oct-2-enoyl-CoA + FADH2 (R03777, EC 1.3.99.-). Catalysed by acyl-CoA dehydrogenase: fadE.
18) trans-Oct-2-enoyl-CoA <=> (S)-3-Hydroxyoctanoyl-CoA. (S)-3-Hydroxyoctanoyl-CoA <=> trans-Oct-2-enoyl-CoA + H2O (R04746, EC 4.2.1.17). Catalysed by enoyl-CoA hydratase: paaF; 3-hydroxyacyl-CoA dehydrogenase / enoyl-CoA hydratase / 3-hydroxybutyryl-CoA epimerase: fadJ; 3-hydroxyacyl-CoA dehydrogenase / enoyl-CoA hydratase / 3-hydroxybutyryl-CoA epimerase / enoyl-CoA isomerase: fadB.
19) (S)-3-Hydroxyoctanoyl-CoA <=> 3-Oxooctanoyl-CoA. (S)-3-Hydroxyoctanoyl-CoA + NAD+ <=> 3-Oxooctanoyl-CoA + NADH + H+ (R04745, EC 1.1.1.35). Catalysed by 3-hydroxyacyl-CoA dehydrogenase / enoyl-CoA hydratase / 3-hydroxybutyryl-CoA epimerase: fadJ; 3-hydroxyacyl-CoA dehydrogenase / enoyl-CoA hydratase / 3-hydroxybutyryl-CoA epimerase / enoyl-CoA isomerase: fadB.
20) 3-Oxooctanoyl-CoA <=> Hexanoyl-CoA + Acetyl-CoA. Hexanoyl-CoA + Acetyl-CoA <=> CoA + 3-Oxooctanoyl-CoA (R04747, EC 2.3.1.16). Catalysed by acetyl-CoA acyltransferase: fadI, fadA.
21) Hexanoyl-CoA <=> trans-Hex-2-enoyl-CoA. Hexanoyl-CoA + FAD <=> trans-Hex-2-enoyl-CoA + FADH2 (R04751, EC 1.3.99.-). Catalysed by acyl-CoA dehydrogenase: fadE.
22) trans-Hex-2-enoyl-CoA <=> (S)-Hydroxyhexanoyl-CoA. (S)-Hydroxyhexanoyl-CoA <=> trans-Hex-2-enoyl-CoA + H2O (R04749, EC 4.2.1.17). Catalysed by enoyl-CoA hydratase: paaF; 3-hydroxyacyl-CoA dehydrogenase / enoyl-CoA hydratase / 3-hydroxybutyryl-CoA epimerase: fadJ; 3-hydroxyacyl-CoA dehydrogenase / enoyl-CoA hydratase / 3-hydroxybutyryl-CoA epimerase / enoyl-CoA isomerase: fadB.
23) (S)-Hydroxyhexanoyl-CoA <=> 3-Oxohexanoyl-CoA. (S)-Hydroxyhexanoyl-CoA + NAD+ <=> 3-Oxohexanoyl-CoA + NADH + H+ (R04748, EC 1.1.1.35). Catalysed by 3-hydroxyacyl-CoA dehydrogenase / enoyl-CoA hydratase / 3-hydroxybutyryl-CoA epimerase: fadJ; 3-hydroxyacyl-CoA dehydrogenase / enoyl-CoA hydratase / 3-hydroxybutyryl-CoA epimerase / enoyl-CoA isomerase: fadB.
24) 3-Oxohexanoyl-CoA <=> Butanoyl-CoA + Acetyl-CoA. Acetyl-CoA + Butanoyl-CoA <=> CoA + 3-Oxohexanoyl-CoA (R01177, EC 2.3.1.16, 2.3.1.9). Catalysed by acetyl-CoA C-acetyltransferase: atoB (EcWSU1_01825), yqeF (EcWSU1_03658); acetyl-CoA acyltransferase: fadI, fadA.
25) Butanoyl-CoA <=> Crotonoyl-CoA. Butanoyl-CoA + FAD <=> FADH2 + Crotonoyl-CoA (R01175, EC 1.3.99.-). Catalysed by acyl-CoA dehydrogenase: fadE.
26) Crotonoyl-CoA <=> (S)-3-Hydroxybutanoyl-CoA. (S)-3-Hydroxybutanoyl-CoA <=> Crotonoyl-CoA + H2O (R03026, EC 4.2.1.17). Catalysed by enoyl-CoA hydratase: paaF; 3-hydroxyacyl-CoA dehydrogenase / enoyl-CoA hydratase / 3-hydroxybutyryl-CoA epimerase: fadJ; 3-hydroxyacyl-CoA dehydrogenase / enoyl-CoA hydratase / 3-hydroxybutyryl-CoA epimerase / enoyl-CoA isomerase: fadB.
27) (S)-3-Hydroxybutanoyl-CoA <=> Acetoacetyl-CoA. (S)-3-Hydroxybutanoyl-CoA + NAD+ <=> Acetoacetyl-CoA + NADH + H+ (R01975, EC 1.1.1.35). Catalysed by 3-hydroxyacyl-CoA dehydrogenase / enoyl-CoA hydratase / 3-hydroxybutyryl-CoA epimerase: fadJ; 3-hydroxyacyl-CoA dehydrogenase / enoyl-CoA hydratase / 3-hydroxybutyryl-CoA epimerase / enoyl-CoA isomerase: fadB.
28) Acetoacetyl-CoA <=> Acetyl-CoA. 2 Acetyl-CoA <=> CoA + Acetoacetyl-CoA (R00238, EC 2.3.1.16, 2.3.1.9). Catalysed by acetyl-CoA C-acetyltransferase: atoB, yqeF; acetyl-CoA acyltransferase: fadI, fadA.

Reaction sequence 3 (genes listed for only part of it)
1) GTP <=> Formamidopyrimidine nucleoside triphosphate. GTP + H2O <=> Formamidopyrimidine nucleoside triphosphate (R00428, EC 3.5.4.16). Catalysed by GTP cyclohydrolase IA: folE (EcWSU1_03067).
2) Formamidopyrimidine nucleoside triphosphate <=> 2,5-Diaminopyrimidine nucleoside triphosphate. Formamidopyrimidine nucleoside triphosphate + H2O <=> 2,5-Diaminopyrimidine nucleoside triphosphate + Formate (R05046, EC 3.5.4.16). Catalysed by GTP cyclohydrolase IA: folE.
3) 2,5-Diaminopyrimidine nucleoside triphosphate <=> 2,5-Diamino-6-(5'-triphosphoryl-3',4'-trihydroxy-2'-oxopentyl)-amino-4-oxopyrimidine (R05048, EC 3.5.4.16). Catalysed by GTP cyclohydrolase IA: folE.
4) 2,5-Diamino-6-(5'-triphosphoryl-3',4'-trihydroxy-2'-oxopentyl)-amino-4-oxopyrimidine <=> 7,8-Dihydroneopterin 3'-triphosphate. 7,8-Dihydroneopterin 3'-triphosphate + H2O <=> 2,5-Diamino-6-(5'-triphosphoryl-3',4'-trihydroxy-2'-oxopentyl)-amino-4-oxopyrimidine (R04639, EC 3.5.4.16). Catalysed by GTP cyclohydrolase IA: folE.
5) 7,8-Dihydroneopterin 3'-triphosphate <=> Dihydroneopterin phosphate. 7,8-Dihydroneopterin 3'-triphosphate + H2O <=> Dihydroneopterin phosphate + Diphosphate (R04638, EC 3.6.1.67). Catalysed by dihydroneopterin triphosphate diphosphatase: nudB (EcWSU1_02789).
6) Dihydroneopterin phosphate <=> 7,8-Dihydroneopterin. Reaction R04621. No gene is listed for this step.
* Alternative to steps 5-6: 7,8-Dihydroneopterin 3'-triphosphate <=> 7,8-Dihydroneopterin. 7,8-Dihydroneopterin 3'-triphosphate + 3 H2O <=> 7,8-Dihydroneopterin + 3 Orthophosphate (R04620, EC 3.1.3.1). Catalysed by alkaline phosphatase: phoA (EcWSU1_00901).
7) 7,8-Dihydroneopterin <=> 6-(Hydroxymethyl)-7,8-dihydropterin. 7,8-Dihydroneopterin <=> Glycolaldehyde + 6-(Hydroxymethyl)-7,8-dihydropterin (R03504, EC 4.1.2.25). Catalysed by 7,8-dihydroneopterin aldolase/epimerase/oxygenase: folB (EcWSU1_03839).
8) 6-(Hydroxymethyl)-7,8-dihydropterin <=> 6-Hydroxymethyl-7,8-dihydropterin diphosphate. ATP + 6-(Hydroxymethyl)-7,8-dihydropterin <=> AMP + 6-Hydroxymethyl-7,8-dihydropterin diphosphate (R03503, EC 2.7.6.3). Catalysed by 2-amino-4-hydroxy-6-hydroxymethyldihydropteridine diphosphokinase: folK (EcWSU1_00752).
9) From the product of step 7: 6-(Hydroxymethyl)-7,8-dihydropterin <=> Dihydropteroate. 6-(Hydroxymethyl)-7,8-dihydropterin + 4-Aminobenzoate <=> Dihydropteroate + H2O (R03066, EC 2.5.1.15). Catalysed by dihydropteroate synthase: folP (EcWSU1_03978).
10) From the product of step 8: 6-Hydroxymethyl-7,8-dihydropterin diphosphate <=> Dihydropteroate. 6-Hydroxymethyl-7,8-dihydropterin diphosphate + 4-Aminobenzoate <=> Diphosphate + Dihydropteroate (R03067, EC 2.5.1.15). Catalysed by dihydropteroate synthase: folP.
11) Dihydropteroate <=> Dihydrofolate. ATP + Dihydropteroate + L-Glutamate <=> ADP + Orthophosphate + Dihydrofolate (R02237, EC 6.3.2.12, 6.3.2.17). Catalysed by dihydrofolate synthase / folylpolyglutamate synthase: folC (EcWSU1_03194).
12) Dihydrofolate <=> Tetrahydrofolate. Tetrahydrofolate + NAD+ <=> Dihydrofolate + NADH + H+ (R00936, EC 1.5.1.3). Catalysed by dihydrofolate reductase: folA (EcWSU1_00663); dihydromonapterin reductase / dihydrofolate reductase: folM (EcWSU1_01946). Alternatively: Tetrahydrofolate + NADP+ <=> Dihydrofolate + NADPH + H+ (R00939, EC 1.5.1.3). Catalysed by dihydrofolate reductase: folA; dihydromonapterin reductase / dihydrofolate reductase: folM.

Reaction sequence 4
1) Acetyl-CoA + Oxaloacetate <=> Citrate. Citrate + CoA <=> Acetyl-CoA + H2O + Oxaloacetate (R00351, EC 2.3.3.1). Catalysed by citrate synthase: gltA (EcWSU1_01268).
2) Citrate <=> Isocitrate. Citrate <=> cis-Aconitate + H2O (R01325, EC 4.2.1.3). Catalysed by aconitate hydratase: acnA (EcWSU1_02505); aconitate hydratase 2 / 2-methylisocitrate dehydratase: acnB (EcWSU1_00735). Then: Isocitrate <=> cis-Aconitate + H2O (R01900, EC 4.2.1.3). Catalysed by aconitate hydratase: acnA; aconitate hydratase 2 / 2-methylisocitrate dehydratase: acnB. Alternatively: Citrate <=> Isocitrate (R01324, EC 4.2.1.3). Catalysed by aconitate hydratase: acnA; aconitate hydratase 2 / 2-methylisocitrate dehydratase: acnB.
3) Isocitrate <=> 2-Oxoglutarate. Isocitrate + NADP+ <=> Oxalosuccinate + NADPH + H+ (R01899, EC 1.1.1.42). Catalysed by isocitrate dehydrogenase: icd (EcWSU1_01732). Then: Oxalosuccinate <=> 2-Oxoglutarate + CO2 (R00268, EC 1.1.1.42). Catalysed by isocitrate dehydrogenase: icd. Alternatively: Isocitrate + NADP+ <=> 2-Oxoglutarate + CO2 + NADPH + H+ (R00267, EC 1.1.1.42). Catalysed by isocitrate dehydrogenase: icd.
4) 2-Oxoglutarate + Enzyme N6-(lipoyl)lysine => [Dihydrolipoyllysine-residue succinyltransferase] S-succinyldihydrolipoyllysine. 2-Oxoglutarate + Thiamin diphosphate <=> 3-Carboxy-1-hydroxypropyl-ThPP + CO2 (R00621, EC 1.2.4.2). Catalysed by 2-oxoglutarate dehydrogenase E1 component: sucA (EcWSU1_01273). Then: 3-Carboxy-1-hydroxypropyl-ThPP + Enzyme N6-(lipoyl)lysine <=> [Dihydrolipoyllysine-residue succinyltransferase] S-succinyldihydrolipoyllysine + Thiamin diphosphate (R03316, EC 1.2.4.2). Catalysed by 2-oxoglutarate dehydrogenase E1 component: sucA. Alternatively: 2-Oxoglutarate + Enzyme N6-(lipoyl)lysine <=> [Dihydrolipoyllysine-residue succinyltransferase] S-succinyldihydrolipoyllysine + CO2 (R01700, EC 1.2.4.2). Catalysed by 2-oxoglutarate dehydrogenase E1 component: sucA.
5) [Dihydrolipoyllysine-residue succinyltransferase] S-succinyldihydrolipoyllysine => Succinyl-CoA + Enzyme N6-(dihydrolipoyl)lysine. Succinyl-CoA + Enzyme N6-(dihydrolipoyl)lysine <=> CoA + [Dihydrolipoyllysine-residue succinyltransferase] S-succinyldihydrolipoyllysine (R02570, EC 2.3.1.61). Catalysed by 2-oxoglutarate dehydrogenase E2 component (dihydrolipoamide succinyltransferase): sucB (EcWSU1_01274).
6) Enzyme N6-(dihydrolipoyl)lysine <=> Enzyme N6-(lipoyl)lysine. Enzyme N6-(dihydrolipoyl)lysine + NAD+ <=> Enzyme N6-(lipoyl)lysine + NADH + H+ (R07618, EC 1.8.1.4). Catalysed by dihydrolipoyl dehydrogenase: lpdA (EcWSU1_00732).
7) Succinyl-CoA <=> Succinate. ATP + Succinate + CoA <=> ADP + Orthophosphate + Succinyl-CoA (R00405, EC 6.2.1.5). Catalysed by succinyl-CoA synthetase alpha subunit: sucD (EcWSU1_01276); succinyl-CoA synthetase beta subunit: sucC (EcWSU1_01275).
8) Succinate <=> Fumarate. Quinone + Succinate <=> Hydroquinone + Fumarate (R02164, EC 1.3.5.1). Catalysed by succinate dehydrogenase flavoprotein subunit: sdhA (EcWSU1_01271); succinate dehydrogenase iron-sulfur subunit: sdhB (EcWSU1_01272); succinate dehydrogenase cytochrome b subunit: sdhC (EcWSU1_01269); succinate dehydrogenase membrane anchor subunit: sdhD (EcWSU1_01270); succinate dehydrogenase flavoprotein subunit: frdA (EcWSU1_00359); succinate dehydrogenase iron-sulfur subunit: frdB (EcWSU1_00358); succinate dehydrogenase subunit C: frdC (EcWSU1_00357); succinate dehydrogenase subunit D: frdD (EcWSU1_00356).
9) Fumarate <=> (S)-Malate. (S)-Malate <=> Fumarate + H2O (R01082, EC 4.2.1.2). Catalysed by fumarate hydratase D: ydhZ (EcWSU1_01875); fumarate hydratase, class I: fumA (EcWSU1_01939), fumB (EcWSU1_02911); fumarate hydratase, class II: fumC (EcWSU1_01940).
10) (S)-Malate <=> Oxaloacetate. (S)-Malate + NAD+ <=> Oxaloacetate + NADH + H+ (R00342, EC 1.1.1.37). Catalysed by malate dehydrogenase: mdh (EcWSU1_04040). Alternatively: (S)-Malate + Quinone <=> Oxaloacetate + Hydroquinone (R00361, EC 1.1.5.4). Catalysed by malate dehydrogenase (quinone): mqo (EcWSU1_03109).

Reaction sequence 5
1) 5-Phospho-alpha-D-ribose 1-diphosphate + L-Glutamine <=> 5-Phosphoribosylamine. 5-Phosphoribosylamine + Diphosphate + L-Glutamate <=> L-Glutamine + 5-Phospho-alpha-D-ribose 1-diphosphate + H2O (R01072, EC 2.4.2.14). Catalysed by amidophosphoribosyltransferase: purF (EcWSU1_03191).
2) 5-Phosphoribosylamine <=> 5'-Phosphoribosylglycinamide. ATP + 5-Phosphoribosylamine + Glycine <=> ADP + Orthophosphate + 5'-Phosphoribosylglycinamide (R04144, EC 6.3.4.13). Catalysed by phosphoribosylamine---glycine ligase: purD (EcWSU1_00230).
3) 5'-Phosphoribosylglycinamide <=> 5'-Phosphoribosyl-N-formylglycinamide. 10-Formyltetrahydrofolate + 5'-Phosphoribosylglycinamide <=> Tetrahydrofolate + 5'-Phosphoribosyl-N-formylglycinamide (R04325, EC 2.1.2.2). Catalysed by phosphoribosylglycinamide formyltransferase 1: purN (EcWSU1_03297). Alternatively: Formate + ATP + 5'-Phosphoribosylglycinamide <=> ADP + Orthophosphate + 5'-Phosphoribosyl-N-formylglycinamide (R06974, EC 6.3.1.21). Catalysed by phosphoribosylglycinamide formyltransferase 2: purT (EcWSU1_02773).
4) 5'-Phosphoribosyl-N-formylglycinamide <=> 2-(Formamido)-N1-(5'-phosphoribosyl)acetamidine. ATP + 5'-Phosphoribosyl-N-formylglycinamide + L-Glutamine + H2O <=> ADP + Orthophosphate + 2-(Formamido)-N1-(5'-phosphoribosyl)acetamidine + L-Glutamate (R04463, EC 6.3.5.3). Catalysed by phosphoribosylformylglycinamidine synthase: purL (EcWSU1_03366).
5) 2-(Formamido)-N1-(5'-phosphoribosyl)acetamidine <=> Aminoimidazole ribotide. ATP + 2-(Formamido)-N1-(5'-phosphoribosyl)acetamidine <=> ADP + Orthophosphate + Aminoimidazole ribotide (R04208, EC 6.3.3.1). Catalysed by phosphoribosylformylglycinamidine cyclo-ligase: purM (EcWSU1_03296).
6) Aminoimidazole ribotide <=> 5-Carboxyamino-1-(5-phospho-D-ribosyl)imidazole. ATP + Aminoimidazole ribotide + HCO3- <=> ADP + Orthophosphate + 5-Carboxyamino-1-(5-phospho-D-ribosyl)imidazole (R07404, EC 6.3.4.18). Catalysed by 5-(carboxyamino)imidazole ribonucleotide synthase: purK (EcWSU1_01032).
7) 5-Carboxyamino-1-(5-phospho-D-ribosyl)imidazole <=> 1-(5-Phospho-D-ribosyl)-5-amino-4-imidazolecarboxylate (R07405, EC 5.4.99.18). Catalysed by 5-(carboxyamino)imidazole ribonucleotide mutase: purE (EcWSU1_01033).
8) 1-(5-Phospho-D-ribosyl)-5-amino-4-imidazolecarboxylate <=> 1-(5'-Phosphoribosyl)-5-amino-4-(N-succinocarboxamide)-imidazole. ATP + 1-(5-Phospho-D-ribosyl)-5-amino-4-imidazolecarboxylate + L-Aspartate <=> ADP + Orthophosphate + 1-(5'-Phosphoribosyl)-5-amino-4-(N-succinocarboxamide)-imidazole (R04591, EC 6.3.2.6). Catalysed by phosphoribosylaminoimidazole-succinocarboxamide synthase: purC (EcWSU1_03280).
9) 1-(5'-Phosphoribosyl)-5-amino-4-(N-succinocarboxamide)-imidazole <=> 1-(5'-Phosphoribosyl)-5-amino-4-imidazolecarboxamide. 1-(5'-Phosphoribosyl)-5-amino-4-(N-succinocarboxamide)-imidazole <=> Fumarate + 1-(5'-Phosphoribosyl)-5-amino-4-imidazolecarboxamide (R04559, EC 4.3.2.2). Catalysed by adenylosuccinate lyase: purB (EcWSU1_01725).

This pathway is Metabolic pathways - Enterobacter ludwigii EcWSU1.
KEGG pathway eec01100
Class: Pathway map
